AGORA2 Streptococcus agalactiae 09mas018883: Geraniol degradation
Organism: Streptococcus agalactiae 09mas018883
3 reactions and 5 genes.

1. geranial:NAD+ oxidoreductase (GRNLOR)
   Water + Nicotinamide adenine dinucleotide + trans-Citral ⇌ Geranic acid + 2 proton + Nicotinamide adenine dinucleotide - reduced  (cytosol)
   Genes: WP_000542448.1 or BSA_RS05530

2. 3-hydroxy-5-methylhex-4-enoyl-CoA:NAD+ oxidoreductase (HMHOR)
   3-Hydroxy-5-methylhex-4-enoyl-CoA + Nicotinamide adenine dinucleotide ⇌ 5-Methyl-3-oxo-4-hexenoyl-CoA + proton + Nicotinamide adenine dinucleotide - reduced  (cytosol)
   Genes: BSA_RS08530

3. 3-hydroxy-3-(4-methylpent-3-en-1-yl)glutaryl-CoA acetate-lyase (HMPGCOAAL)
   3-Hydroxy-3-(4-methylpent-3-en-1-yl)glutaryl-CoA ⇌ 7-Methyl-3-oxo-6-octenoyl-CoA + Acetate  (cytosol)
   Genes: BSA_RS00355 or WP_000654092.1

Genes: WP_000542448.1, BSA_RS05530, BSA_RS08530, BSA_RS00355, WP_000654092.1